complete metabolite info (LewisLabUCSD/celegans_reconciliation): genome-scale metabolic model of an organism or community that the file does not name
File complete metabolite info.mat in the GitHub repository LewisLabUCSD/celegans_reconciliation.

The model has 1893 reactions, 2011 metabolites and 980 genes. Metabolites by compartment: cytosol 943, mitochondrion 419, nucleus 332, extracellular space 316, vc 1.

Subsystems (reactions, genes):
- fatty acid degradation: 135, 45
- Transport Extracellular: 109, 67
- Transport, Mitochondrial: 108, 20
- Exchange: 91, 25
- purine metabolism: 83, 44
- inositol phosphate metabolism: 71, 26
- fatty acid biosynthesis: 68, 10
- pyrimidine metabolism: 54, 23
- val,leu,ile degradation: 52, 36
- N-glycan biosynthesis: 47, 30
- glycerophospholipid metabolism: 45, 40
- Transport Nuclear: 45, 0
- Fatty acid Elongation, fatty acid degradation: 38, 13
- folate biosynthesis: 31, 12
- cysteine and methionine metabolism: 29, 30
- arginine and proline metabolism: 27, 20
- Core modifications of N-Glycans: 25, 5
- gly,ser,thr metabolism: 23, 13
- pentose phosphate pathway: 23, 10
- NAD Metabolism: 23, 36
- glutathione metabolism: 22, 33
- sphingolipid metabolism: 20, 28
- ala,asp,glu metabolism: 20, 19
- Phosphatidylinositol phosphate metabolism: 19, 14
- Starch and Sucrose Metabolism: 19, 9
- glycolysis and gluconeogenesis: 18, 17
- ubiquinone-9 biosynthesis: 17, 10
- Terpenoid backbone biosynthesis: 17, 12
- acyl-CoA conversion: 16, 0
- purine and pyrimidine metabolism: 15, 2
- lysine degradation: 15, 13
- TCA cycle: 14, 23
- Nucleotide interconversion: 13, 8
- sitosterol metabolsim: 13, 1
- tyrosinen metabolism: 13, 13
- selenocysteine metabolism: 12, 19
- beta-alanine biosynthesis II: 11, 23
- amino sugar and nucleotide sugar metabolism, fructose and mannose metabolism: 10, 8
- lysine Metabolism: 10, 2
- molybdenum cofactor biosynthesis: 10, 6
- tryptophan metabolism: 10, 10
- retinol biosynthesis: 10, 7
- Aminosugar Metabolism: 10, 7
- pyrimidine metabolism, purine and pyrimidine metabolism: 10, 6
- galactose degradation: 9, 7
- glycerolipid metabolism: 9, 3
- removal of superoxide radicals: 9, 10
- Transport,extracellular: 8, 0
- histidine metabolism: 8, 4
- Vitamin B6 metabolism: 8, 2
- miscellaneous: 8, 8
- Fatty acid Elongation: 8, 6
- gamma-glutamyl cycle: 7, 2
- phospholipases: 7, 18
- oxidization of an electron acceptor: 7, 18
- sucrose degradation: 7, 4
- purine and pyrimidine metabolism, pyrimidine metabolism: 7, 3
- purine metabolism, purine and pyrimidine metabolism: 7, 4
- phenylalanine degradation: 6, 7
- glycoaminoglycan-protein linkage region biosynthesis: 6, 10
- N-methyltransferases: 6, 10
- purine and pyrimidine metabolism, purine metabolism: 6, 3
- chitin degradation: 6, 2
- N-Glycan Degradation: 6, 3
- fructose and mannose metabolism: 6, 5
- amino sugar and nucleotide sugar metabolism, galactose degradation, Galactose metabolism: 6, 3
- chondroitin and dermatan biosynthesis: 5, 2
- thymine degradation: 5, 4
- O-glycan synthesis: 5, 8
- coenzyme A biosynthesis: 5, 5
- methylglyoxal degradation I: 5, 1
- purine metabolism, 5-aminoimidazole ribonucleotide biosynthesis: 5, 3
- amino sugar and nucleotide sugar metabolism: 5, 2
- purine metabolism, inosine-5'-phosphate biosynthesis II: 5, 3
- thioredoxin pathway: 5, 4
- glycerol degradation: 5, 7
- lipoic acid metabolism: 4, 2
- Pentose and Glucuronate Interconversions: 4, 2
- sulfate activation for sulfonation: 4, 3
- branched-chain alpha-keto acid dehydrogenase complex (for 4-methyl-2-oxopentanoate)): 4, 3
- acyl-CoA hydrolysis: 4, 4
- branched-chain alpha-keto acid dehydrogenase complex (for 2-keto-3-methylvalerate): 4, 3
- omega-hydroxylation of caprate and laurate: 4, 3
- tryptophan metabolism, fatty acid degradation: 4, 11
- triphosphate pathway: 4, 2
- fatty acid biosynthesis initiation: 4, 2
- phenylalanine degradation, tyrosinen metabolism: 4, 3
- L-ascorbate biosynthesis: 4, 6
- branched-chain alpha-keto acid dehydrogenase complex (for 2-oxoisovalerate): 4, 3
- TCA cycle, gly,ser,thr metabolism, glyoxylate cycle: 4, 2
- Transport Mitochondrial: 4, 6
- aerobic respiration: 4, 55
- Needed Glycerolipid metabolsim: 3, 0
- Fructose and mannose metabolism: 3, 2
- Chondroitin sulfate degradation: 3, 1
- sorbitol degradation I: 3, 2
- beta-alanine betaine biosynthesis: 3, 1
- acetyl-CoA conversions: 3, 2
- Nucleotide interconversion, purine metabolism: 3, 5
- flavin biosynthesis (mammalian): 3, 3
- epoxysqualene biosynthesis: 3, 0
- lysine degradation, tryptophan metabolism, fatty acid degradation: 3, 1
- inositol phosphate metabolism, phospholipases: 3, 5
- ala,asp,glu metabolism, tyrosine biosynthesis: 2, 3
- gly,ser,thr metabolism, folate biosynthesis: 2, 1
- protein-amino acid pathway: 2, 1
- PRPP biosynthesis: 2, 1
- lysine Metabolism, lysine degradation: 2, 0
- Arahidonic acid metabolism: 2, 1
- tryptophan metabolism, lysine Metabolism: 2, 3
- arginine and proline metabolism, ala,asp,glu metabolism: 2, 1
- glyoxylate cycle: 2, 1
- TCA cycle, ala,asp,glu metabolism, glyoxylate cycle, glycolysis and gluconeogenesis: 2, 2
- gly,ser,thr metabolism, ala,asp,glu metabolism: 2, 2
- amino sugar and nucleotide sugar metabolism, glycolysis and gluconeogenesis, fructose and mannose metabolism: 2, 1
- branched-chain alpha-keto acid dehydrogenase complex (for 2-keto-3-methylvalerate), branched-chain alpha-keto acid dehydrogenase complex (for 4-methyl-2-oxopentanoate)), branched-chain alpha-keto acid dehydrogenase complex (for 2-oxoisovalerate): 2, 1
- pyrimidine metabolism, purine metabolism: 2, 2
- sulfite oxidation: 2, 1
- trehalose degradation: 2, 5
- glycerolipid metabolism, glycerol degradation: 2, 1
- val,leu,ile degradation, Terpenoid backbone biosynthesis: 2, 1
- acyl carrier protein metabolism: 2, 2
- acetoacetate degradation (to acetyl CoA): 2, 1
- amino sugar and nucleotide sugar metabolism, glycolysis and gluconeogenesis: 2, 2
- pyrimidine metabolism, purine metabolism, PRPP biosynthesis: 2, 2
- fatty acid biosynthesis, fatty acid degradation: 2, 10
- N-acetylglucosamine degradation II: 2, 1
- ala,asp,glu metabolism, gly,ser,thr metabolism: 2, 5
- N-acetylglucosamine degradation II, N-acetylglucosamine degradation I: 2, 2
- octopamine biosynthesis: 2, 2
- lysine degradation, fatty acid degradation, val,leu,ile degradation, acetoacetate degradation (to acetyl CoA), Terpenoid backbone biosynthesis: 2, 3
- Sulfur metabolism: 2, 5
- Glycerophospholipid metabolism: 2, 2
- folate biosynthesis, cysteine and methionine metabolism: 2, 1
- amino sugar and nucleotide sugar metabolism, glycolysis and gluconeogenesis, trehalose degradation: 2, 1
- Alanine and aspartate metabolism: 2, 1
- required reactions: 2, 0
- TCA cycle, glyoxylate cycle: 2, 1
- gly,ser,thr metabolism, glyoxylate cycle: 2, 1
- superpathway of glycolysis,pyruvate dehydrogenase,TCA,and glyoxylate bypass, oxidative ethanol degradation: 2, 2
- mitochondrial L-carnitine shuttle pathway: 2, 2
- Reactions with no subsystem: 2, 1
- molybdenum cofactor biosynthesis, ala,asp,glu metabolism: 1, 1
- amino sugar and nucleotide sugar metabolism, Starch and Sucrose Metabolism, L-ascorbate biosynthesis: 1, 1
- Galactose metabolism: 1, 1
- superpathway of glycolysis,pyruvate dehydrogenase,TCA,and glyoxylate bypass, acetyl-CoA conversions, oxidative ethanol degradation: 1, 1
- vitamin B12: 1, 1
- folate biosynthesis, gly,ser,thr metabolism: 1, 4
- gamma-glutamyl cycle, glutathione metabolism: 1, 0
- ATP biosynthesis: 1, 1
- amino sugar and nucleotide sugar metabolism, galactose degradation, glycolysis and gluconeogenesis, Starch and Sucrose Metabolism: 1, 1
- glycerolipid metabolism, glycerophospholipid metabolism: 1, 2
- arsenate detoxification (glutaredoxin): 1, 0
- folate biosynthesis, ala,asp,glu metabolism: 1, 1
- selenocysteine metabolism, cysteine and methionine metabolism: 1, 1
- superpathway of glycolysis,pyruvate dehydrogenase,TCA,and glyoxylate bypass: 1, 5
- Kreatan sulfate degradation: 1, 1
- pyruvate fermentation to lactate: 1, 1
- cobinamide metabolism: 1, 1
- flavoprotein pathway: 1, 1
- ferrocytochrome pathway: 1, 0
- Thiamin metabolism: 1, 1
- glycolysis and gluconeogenesis, sucrose degradation: 1, 1
- superpathway of glycolysis,pyruvate dehydrogenase,TCA,and glyoxylate bypass, oxidative ethanol degradation, ethanol degradation: 1, 3
- N-methyltransferases, glycerophospholipid metabolism: 1, 1
- pyrimidine metabolism, purine metabolism, ethanol degradation: 1, 0
- Terpenoid backbone biosynthesis, ubiquinone-9 biosynthesis: 1, 1
- Heparan sulfate degradation: 1, 1
- fatty acid activation: 1, 0
- N-glycan biosynthesis, Core modifications of N-Glycans: 1, 1
- Pentose and Glucuronate Interconversions, L-ascorbate biosynthesis: 1, 0
- amino sugar and nucleotide sugar metabolism, L-ascorbate biosynthesis: 1, 1
- Galactose metabolism, Starch and Sucrose Metabolism: 1, 1
- Oxidative Phosphorylation: 1, 13
- Transport, mitochondrial: 1, 0
- uridine-5'-phosphate biosynthesis: 1, 1
- glycerol degradation I: 1, 3
- glycerol-3-phosphate shuttle, glycerol degradation IV: 1, 3
- Fatty acid oxidation: 1, 2
- Transport Mitochondrion: 1, 0
- Tryptophan metabolism: 1, 1
- Lysine Metabolism: 1, 1
- Transport,: 1, 8
- Transport, extracellular: 1, 0

Biomass reaction Biomass2: 0.2 thiamin diphosphate [cytosol] + 0.20001 serotonin [cytosol] + 0.042 acetoacetate [cytosol] + 0.20001 choline [extracellular space] + 0.042 man5 [extracellular space] + 0.042 octopamine [cytosol] + 0.042 4-hydroxy-L-proline [cytosol] + 0.20001 UDP-N-acetyl-D-glucosamine [nucleus] + 0.20001 dopamine [mitochondrion] + 0.20001 ubiquinol-9 [cytosol] + 0.2 S-adenosyl-L-methionine [extracellular space] + 0.062 L-lysine [cytosol] + 0.062 L-valine [mitochondrion] + 0.06 L-isoleucine [cytosol] + 0.085 L-leucine [cytosol] + 0.048 L-asparagine [cytosol] + 0.052 L-arginine [cytosol] + 0.046 phenylalanine [cytosol] + 0.053 glycine [mitochondrion] + 0.059 L-threonine [mitochondrion] + 0.02 L-cysteine [mitochondrion] + 0.042 L-glutamine [mitochondrion] + 0.066 L-glutamate [extracellular space] + 0.053 L-aspartate [nucleus] + 0.081 L-serine [cytosol] + 0.026 L-methionine [cytosol] + 0.023 L-histidine [mitochondrion] + 0.01 L-tryptophan [cytosol] + 0.049 L-proline [cytosol] + 0.031 L-tyrosine [nucleus] + 0.064 L-alanine [cytosol] + 0.0204 dAMP [cytosol] + 59.984 ATP [extracellular space] + 0.0113 GMP [cytosol] + 0.0203 AMP [nucleus] + 0.0113 dGMP [nucleus] + 0.0204 uridine-5-phosphate [cytosol] + 0.0113 dCMP [nucleus] + 0.0113 CMP [extracellular space] + 0.0204 dTMP [nucleus] + 0.042 sphinganine 1-phosphate [mitochondrion] + 0.20001 spermidine [mitochondrion] + 2 coenzyme A [nucleus] + 0.042 molybdopterin [cytosol] + 0.2 tetrahydrofolate [mitochondrion] + 0.2 5,10-methylene-THF [cytosol] + 0.2 5-methyl-tetrahydrofolate [cytosol] + 0.042 FAD [mitochondrion] + 0.2 NADH [extracellular space] + 0.2 NADPH [cytosol] + 0.2 NADP+ [extracellular space] + 0.2 NAD+ [cytosol] + 0.20001 L-carnitine [nucleus] + 0.20001 butyrate [cytosol] + 0.20001 palmitate [nucleus] + 0.20001 cerotate [extracellular space] + 0.2 malonyl-CoA [cytosol] + 0.2 succinyl-CoA [mitochondrion] + 0.042 glutathione [nucleus] + 0.2 biotin [nucleus] + 0.2 pyridoxal 5-phosphate [extracellular space] + 0.20001 coenzyme B12 [nucleus] + 0.04 protoheme IX [nucleus] + 0.042 Glycogen C6H10O5 [extracellular space] + 0.20001 a phosphatidylcholine [nucleus] + 0.20001 a cardiolipin [cytosol] + 0.042 an L-1-phosphatidyl-inositol [cytosol] => 59.81 phosphate [mitochondrion] + 59.81 proton [cytosol] + 59.81 ADP [extracellular space]